A KEGG organism pathway
Organism: Burkholderia vietnamiensis LMG 10929 (Prokaryotes > Bacteria > Betaproteobacteria > Burkholderia)
Genes are placed on KEGG's reference pathway by orthology. The organism may not use every step.

[Genes]
  ligA (AK36_1874): DNA ligase, NAD-dependent [K01972; EC 6.5.1.2]
  dnaE (AK36_1567): DNA polymerase III, alpha subunit [K02337; EC 2.7.7.7]
  dnaN (AK36_757): DNA polymerase III, beta subunit [K02338; EC 2.7.7.7]
  AK36_1445: DNA polymerase III chi subunit, HolC family protein [K02339; EC 2.7.7.7]
  holA (AK36_182): DNA polymerase III, delta subunit [K02340; EC 2.7.7.7]
  holB (AK36_1999): DNA polymerase III, delta' subunit [K02341; EC 2.7.7.7]
  dnaQ (AK36_2665): DNA polymerase III, epsilon subunit [K02342; EC 2.7.7.7]
  AK36_2932: exonuclease, DNA polymerase III, epsilon subunit family domain protein [K02342; EC 2.7.7.7]
  AK36_4862: exonuclease, DNA polymerase III, epsilon subunit family domain protein [K02342; EC 2.7.7.7]
  dnaX (AK36_2090): DNA polymerase III, subunit gamma and tau [K02343; EC 2.7.7.7]
  ssb (AK36_1122): single-strand DNA-binding protein [K03111]
  mutS (AK36_1799): DNA mismatch repair protein MutS [K03555]
  mutL (AK36_80): DNA mismatch repair protein MutL [K03572]
  xseA (AK36_1355): exodeoxyribonuclease VII, large subunit [K03601; EC 3.1.11.6]
  xseB (AK36_4445): exodeoxyribonuclease VII, small subunit [K03602; EC 3.1.11.6]
  AK36_2539: hypothetical protein [K03657; EC 5.6.2.4]
  recJ (AK36_1772): single-stranded-DNA-specific exonuclease [K07462; EC 3.1.-.-]

Name of this pathway: Mismatch repair - Burkholderia vietnamiensis LMG 10929
KEGG pathway bve03430
Class: Genetic Information Processing > Replication and repair
